Nucleotides in an organism or community that the file does not name
Subsystem of P1_A7 (Mvgnu/glyclact), a genome-scale metabolic model of an organism or community that the file does not name. It holds 3 reactions and 1 gene.
The model file names no subsystems; reactions are grouped by the subsystem or pathway that their identifiers have in BiGG, VMH, KEGG or MetaCyc, so a group may be only a fragment of its pathway.

reaction | equation | compartment | EC | gene rule | PMID
ADPGLC: ADPglucose diphosphatase | ADPglucose + H2O -> AMP + D-Glucose 1-phosphate + 2 H+ | cytosol | 3.6.1.13, 3.6.1.21, 3.6.1.9 | - | -
CPK1: Adenylate kinase | CMP + CTP <-> 2 CDP | cytosol | - | KGOJKEHJ_02051 | -
CYTK2_1: Adenylate kinase | CTP + DCMP <-> CDP + DCDP | cytosol | - | KGOJKEHJ_02051 | -